One subsystem of AA3 (Toepfer-Lab/C7-maize-syncom), a genome-scale metabolic model of an organism or community that the file does not name: 8 reactions and 6 genes.
The model file names no subsystems; reactions are grouped by the subsystem or pathway that their identifiers have in BiGG, VMH, KEGG or MetaCyc, so a group may be only a fragment of its pathway.

- Crotonoyl-CoA + H+ + Nicotinamide adenine dinucleotide - reduced => Butanoyl-CoA + Nicotinamide adenine dinucleotide in the cytosol. Acyl-CoA dehydrogenase (butanoyl-CoA) (EC 1.3.1.44, 1.3.1.9, 1.3.99.2), encoded by WP_079236081.1 or WP_079236336.1. KEGG R01171; MetaNetX MNXR95305.
- H+ + Trans-Hex-2-enoyl-CoA + Nicotinamide adenine dinucleotide - reduced <=> Hexanoyl-CoA (n-C6:0CoA) + Nicotinamide adenine dinucleotide in the cytosol. Acyl-CoA dehydrogenase (hexanoyl-CoA) (EC 1.3.1.44), encoded by WP_079236336.1. MetaNetX MNXR95308.
- Nicotinamide adenine dinucleotide + Octanoyl-CoA (n-C8:0CoA) <=> H+ + Nicotinamide adenine dinucleotide - reduced + Trans-Oct-2-enoyl-CoA in the cytosol. Acyl-CoA dehydrogenase (octanoyl-CoA) (EC 1.3.99.3), encoded by WP_079236336.1. MetaNetX MNXR95310.
- ATP + Coenzyme A + Tetradecanoate (n-C14:0) => AMP + Diphosphate + Tetradecanoyl-CoA (n-C14:0CoA) in the cytosol. Fatty acid  CoA ligase  tetradecanoate, encoded by WP_079236941.1 or WP_079238498.1. MetaNetX MNXR99145.
- Nicotinamide adenine dinucleotide + Tetradecanoyl-CoA (n-C14:0CoA) <=> H+ + Nicotinamide adenine dinucleotide - reduced + Trans-Tetradec-2-enoyl-CoA in the cytosol. Acyl-CoA dehydrogenase (tetradecanoyl-CoA) (EC 1.3.99.3), encoded by WP_079236336.1. MetaNetX MNXR95315.
- ATP + Coenzyme A + Octadecanoate (n-C18:0) => AMP + Diphosphate + Stearyl CoA n C180CoA in the cytosol. Fatty acid  CoA ligase  octadecanoate (EC 6.2.1.3), encoded by WP_079236941.1 or WP_079238498.1. Rhea 33615, 33616; MetaNetX MNXR99164.
- (S)-3-Hydroxybutanoyl-CoA <=> (R)-3-Hydroxybutyryl-CoA in the cytosol. 3 hydroxyacyl CoA dehydratase  3 hydroxybutanoyl CoA, encoded by WP_079235882.1.
- (R)-3-Hydroxybutyryl-CoA + H2O => (R)-3-Hydroxybutanoate + Coenzyme A + H+ in the cytosol. R hydroxy acyl CoA thioesterase  C40, encoded by WP_079238541.1.

Subsystem: Fatty Acid Degradation